A KEGG organism pathway
Organism: Aggregatibacter actinomycetemcomitans ANH9381 (Prokaryotes > Bacteria > other Gammaproteobacteria > Aggregatibacter)
The steps and any description are KEGG's general ones. This genome's genes are matched to them by orthology.
Only part of this genome's gene assignments is listed here.

## Reaction sequence 1 (genes listed for only part of it)
1) L-Glutamate => L-Glutamyl 5-phosphate. Reaction R00239.
2) L-Glutamyl 5-phosphate => L-Glutamate 5-semialdehyde. L-Glutamate 5-semialdehyde + Orthophosphate + NADP+ <=> L-Glutamyl 5-phosphate + NADPH + H+ (R03313, EC 1.2.1.41). Catalysed by glutamate-5-semialdehyde dehydrogenase: ANH9381_0091.
3) L-Glutamate 5-semialdehyde <=> (S)-1-Pyrroline-5-carboxylate. L-Glutamate 5-semialdehyde <=> (S)-1-Pyrroline-5-carboxylate + H2O (R03314). Non-enzymatic.
4) (S)-1-Pyrroline-5-carboxylate <=> L-Proline. L-Proline + NADP+ <=> (S)-1-Pyrroline-5-carboxylate + NADPH + H+ (R01251, EC 1.5.1.2). Catalysed by pyrroline-5-carboxylate reductase: ANH9381_0117.

## Further reactions
  gamma-L-Glutamylputrescine => gamma-Glutamyl-gamma-aminobutyraldehyde. gamma-L-Glutamylputrescine + H2O + Oxygen <=> gamma-Glutamyl-gamma-aminobutyraldehyde + Ammonia + Hydrogen peroxide (R07415, EC 1.4.3.-). Catalysed by gamma-glutamylputrescine oxidase: ANH9381_0614.
  (S)-1-Pyrroline-5-carboxylate <=> L-Proline. L-Proline + NAD+ <=> (S)-1-Pyrroline-5-carboxylate + NADH + H+ (R01248, EC 1.5.1.2). Catalysed by pyrroline-5-carboxylate reductase: ANH9381_0117.
  L-1-Pyrroline-3-hydroxy-5-carboxylate => Hydroxyproline. Hydroxyproline + NAD+ <=> L-1-Pyrroline-3-hydroxy-5-carboxylate + NADH + H+ (R03291, EC 1.5.1.2). Catalysed by pyrroline-5-carboxylate reductase: ANH9381_0117.
  L-1-Pyrroline-3-hydroxy-5-carboxylate => Hydroxyproline. Hydroxyproline + NADP+ <=> L-1-Pyrroline-3-hydroxy-5-carboxylate + NADPH + H+ (R03293, EC 1.5.1.2). Catalysed by pyrroline-5-carboxylate reductase: ANH9381_0117.
  L-erythro-4-Hydroxyglutamate => (4R)-4-Hydroxy-2-oxoglutarate. L-erythro-4-Hydroxyglutamate + 2-Oxoglutarate <=> (4R)-4-Hydroxy-2-oxoglutarate + L-Glutamate (R05052, EC 2.6.1.1). Catalysed by aspartate aminotransferase: ANH9381_1687.

This pathway is Arginine and proline metabolism - Aggregatibacter actinomycetemcomitans ANH9381.
KEGG pathway aao00330
Class: Metabolism > Amino acid metabolism
